reductive glycine pathway of autotrophic CO2 fixation in an organism or community that the file does not name
Subsystem of GCA_051201525.1 (dienerlab/2026_strain_course), a genome-scale metabolic model of an organism or community that the file does not name. It holds 5 reactions and 3 genes.

1. ATP:acetate phosphotransferase (rxn00225_c0), EC 2.7.2.1
   ATP + Acetate ⇌ ADP + Acetylphosphate  (cytosol)
   Genes: CP170812_1_643

2. Formate:tetrahydrofolate ligase (ADP-forming) (rxn00690_c0), EC 6.3.4.3
   ATP + Formate + Tetrahydrofolate → Phosphate + ADP + 10-Formyltetrahydrofolate  (cytosol)
   Genes: CP170812_1_2099

3. 5,10-Methenyltetrahydrofolate 5-hydrolase(decyclizing) (rxn01211_c0), EC 3.5.4.9
   H2O + 5-10-Methenyltetrahydrofolate ⇌ H+ + 10-Formyltetrahydrofolate  (cytosol)
   Genes: CP170812_1_2338

4. 5,10-methylenetetrahydrofolate:NADP+ oxidoreductase (rxn00907_c0), EC 1.5.1.5
   NADP + 5-10-Methylenetetrahydrofolate ⇌ NADPH + 5-10-Methenyltetrahydrofolate  (cytosol)
   Genes: CP170812_1_2338

5. ATP:propanoate phosphotransferase (rxn00985_c0), EC 2.7.2.15, 2.7.2.1
   ATP + Propionate ⇌ ADP + Propionyl phosphate  (cytosol)
   Genes: CP170812_1_643